Streptomycin biosynthesis in Pseudomonas aeruginosa
Subsystem of Pseudomonas_aeruginosa_H27930_SEED_model (liaochen1988/Source_code_for_Pseudomonas_Metabolomics_Paper), a genome-scale metabolic model of Pseudomonas aeruginosa. It holds 6 reactions and 7 genes.
The model file names no subsystems; reactions are grouped by the subsystem or pathway that their identifiers have in BiGG, VMH, KEGG or MetaCyc, so a group may be only a fragment of its pathway.

1. dTTP:alpha-D-glucose-1-phosphate thymidylyltransferase, EC 2.7.7.24
   Glucose-1-phosphate + TTP <=> PPi + dTDPglucose  (cytosol_0)
   Genes: fig|287.6617.peg.5727

2. dTDPglucose 4,6-hydro-lyase, EC 4.2.1.46
   dTDPglucose => H2O + dTDP-4-oxo-6-deoxy-D-glucose  (cytosol_0)
   Genes: fig|287.6617.peg.5725

3. dTDP-4-dehydro-6-deoxy-D-glucose 3,5-epimerase, EC 5.1.3.13
   dTDP-4-oxo-6-deoxy-D-glucose <=> dTDP-4-oxo-L-rhamnose  (cytosol_0)
   Genes: fig|287.6617.peg.5728

4. dTDP-6-deoxy-L-mannose:NADP+ 4-oxidoreductase, EC 1.1.1.133
   NADP + dTDP-rhamnose <=> NADPH + H+ + dTDP-4-oxo-L-rhamnose  (cytosol_0)
   Genes: (fig|287.6617.peg.913 or fig|287.6617.peg.5726) or (fig|287.6617.peg.913 or fig|287.6617.peg.5726)

5. 1D myo Inositol 3 phosphate phosphohydrolase, EC 3.1.3.25
   H2O + Inositol 3-phosphate => Phosphate + L-Inositol  (cytosol_0)
   Genes: fig|287.6617.peg.1222

6. ATP:D-glucose 6-phosphotransferase, EC 2.7.1.1, 2.7.1.2
   ATP + D-Glucose <=> ADP + H+ + D-glucose-6-phosphate  (cytosol_0)
   Genes: fig|287.6617.peg.1861